One subsystem of 438033.10 (emmamglass/ProbioticsAndWomensHealth), a genome-scale metabolic model of Ruminococcus gauvreauii: 3 reactions and 5 genes.
The model file names no subsystems; reactions are grouped by the subsystem or pathway that their identifiers have in BiGG, VMH, KEGG or MetaCyc, so a group may be only a fragment of its pathway.
Identifiers like awo:Awo_c33720 are KEGG genes, often of other species, which seem to stand in for this genome's matching genes.

- 3-Aminopropanal + H2O + NAD <-> NADH + 2 H+ + beta-Alanine in the cytosol. 3-aminopropanal:NAD+ oxidoreductase (EC 1.2.1.-, 1.2.1.19, 1.2.1.3), encoded by awo:Awo_c33720 or bpro:PMF13cell1_03297.
- 2-Oxoglutarate + beta-Alanine <-> 3-Oxopropanoate + L-Glutamate in the cytosol. 3-Aminopropanoate:2-oxoglutarate aminotransferase (EC 2.6.1.19, 2.6.1.55), encoded by dgi:Desgi_4599.
- Acrylyl-CoA + FADH2 -> FAD + Propionyl-CoA in the cytosol. Propanoyl-Coa:(Acceptor) 2,3-Oxidoreductase (EC 1.3.99.3), encoded by psyt:DSAG12_01122 or dat:HRM2_17530.

Subsystem: beta-Alanine metabolism